One subsystem of Path2Models BMID000000142779, a genome-scale metabolic model of Helicobacter pylori (strain F57): 1 reaction and 2 genes.
The model assigns no subsystems; reactions are grouped by the KEGG pathway of their KEGG reaction, so a group may be only a fragment of its pathway. Arrows are two-way because the pipeline did not curate directions.

reaction | equation | compartment | EC | gene rule | PMID
Phosphatidylcholine 2-acylhydrolase | linoleate + 1-acylglycerophosphocholine <=> a 1,2-diacyl-sn-glycero-3-phosphocholine + H2O | intracellular | 3.1.1.4 | HPF57_0530 or HPF57_0531 | -

Subsystem: Linoleic acid metabolism